The Consensus Genome-Scale Metabolic Model of Yeast (hongzhonglu/digital_cell_course): Transport [c, er]
Organism: Saccharomyces cerevisiae S288C
29 reactions and 5 genes.

- 1D-myo-inositol 1-phosphate [endoplasmic reticulum] ⇌ 1D-myo-inositol 1-phosphate [cytoplasm]. 1D-myo-inositol 1-phosphate transport, no gene assigned. MetaNetX MNXR101573.
- ADP [cytoplasm] ⇌ ADP [endoplasmic reticulum]. ADP transport, no gene assigned. MetaNetX MNXR95484.
- ATP [cytoplasm] ⇌ ATP [endoplasmic reticulum]. ATP transport, no gene assigned. MetaNetX MNXR96140.
- carbon dioxide [cytoplasm] ⇌ carbon dioxide [endoplasmic reticulum]. CO2 transport, no gene assigned. MetaNetX MNXR96810.
- coenzyme A [cytoplasm] ⇌ coenzyme A [endoplasmic reticulum]. coenzyme A transport, no gene assigned. MetaNetX MNXR96815.
- dolichyl phosphate [cytoplasm] ⇌ dolichyl phosphate [endoplasmic reticulum]. dolichol phosphate transport, no gene assigned.
- ergosta-5,7,22,24(28)-tetraen-3beta-ol [cytoplasm] ⇌ ergosta-5,7,22,24(28)-tetraen-3beta-ol [endoplasmic reticulum]. ergosta-5,6,22,24,(28)-tetraen-3beta-ol transport, no gene assigned. MetaNetX MNXR97951.
- ergosterol [endoplasmic reticulum] ⇌ ergosterol [cytoplasm]. ergosterol transport, no gene assigned. MetaNetX MNXR97950.
- H+ [cytoplasm] ⇌ H+ [endoplasmic reticulum]. H+ diffusion, no gene assigned. MetaNetX MNXR100765.
- hexacosanoyl-CoA [cytoplasm] ⇌ hexacosanoyl-CoA [endoplasmic reticulum]. hexacosanoyl-CoA transport, no gene assigned. MetaNetX MNXR124347.
- mannan [cytoplasm] ⇌ mannan [endoplasmic reticulum]. mannan transport, no gene assigned. MetaNetX MNXR101396.
- NADP(+) [cytoplasm] ⇌ NADP(+) [endoplasmic reticulum]. NADP(+) transport, no gene assigned. MetaNetX MNXR101896.
- NADPH [cytoplasm] ⇌ NADPH [endoplasmic reticulum]. NADPH transport, no gene assigned. MetaNetX MNXR101894.
- oxygen [cytoplasm] ⇌ oxygen [endoplasmic reticulum]. O2 transport, no gene assigned. MetaNetX MNXR102090.
- palmitoyl-CoA [cytoplasm] ⇌ palmitoyl-CoA [endoplasmic reticulum]. palmitoyl-CoA transport, no gene assigned. MetaNetX MNXR103046.
- squalene [cytoplasm] ⇌ squalene [endoplasmic reticulum]. squalene transport, no gene assigned. MetaNetX MNXR104530.
- (S)-2,3-epoxysqualene [endoplasmic reticulum] ⇌ (S)-2,3-epoxysqualene [cytoplasm]. squalene-2,3-epoxide transport, no gene assigned. MetaNetX MNXR104505.
- tetracosanoyl-CoA [cytoplasm] ⇌ tetracosanoyl-CoA [endoplasmic reticulum]. tetracosanoyl-CoA transport, no gene assigned. MetaNetX MNXR137463.
- H2O [cytoplasm] ⇌ H2O [endoplasmic reticulum]. water diffusion, encoded by AQY2 [YLL052C] or AQY1 [YPR192W]. MetaNetX MNXR98641.
- long-chain base backbone [endoplasmic reticulum] → long-chain base backbone [cytoplasm]. long-chain base transport, no gene assigned. pseudo-reaction part of the SLIMEr formalism (PR #112); units in mg/gDWh
- long-chain base phosphate backbone [endoplasmic reticulum] → long-chain base phosphate backbone [cytoplasm]. long-chain base phosphate transport, no gene assigned. pseudo-reaction part of the SLIMEr formalism (PR #112); units in mg/gDWh
- ATP [cytoplasm] + H2O [cytoplasm] + Mn(2+) [cytoplasm] ⇌ ADP [cytoplasm] + H+ [cytoplasm] + phosphate [cytoplasm] + Mn(2+) [endoplasmic reticulum]. Manganese-transporting ATPase 1 (EC 3.6.3.-), encoded by SPF1 [YEL031W]. added after new annotation (PR #142)
- Zn(2+) [cytoplasm] ⇌ Zn(2+) [endoplasmic reticulum]. Zinc transporter YKE4, encoded by YKE4 [YIL023C]. added after new annotation (PR #142)
- sulphate [cytoplasm] ⇌ sulphate [endoplasmic reticulum]. Putative sulfate transporter YPR003C, encoded by YPR003C. added after new annotation (PR #142)
- acetate [cytoplasm] ⇌ acetate [endoplasmic reticulum]. acetate transport, no gene assigned. MetaNetX MNXR95431. added after Gapfilling (PR #185); rhea:27814; unknown transporter
- H+ [cytoplasm] + O-phosphoethanolamine [cytoplasm] ⇌ H+ [endoplasmic reticulum] + O-phosphoethanolamine [endoplasmic reticulum]. O-phosphoethanolamine transport, no gene assigned. MetaNetX MNXR135002. added after Gapfilling (PR #185); seed:rxn05716; unknown transporter
- UMP [cytoplasm] ⇌ UMP [endoplasmic reticulum]. UMP transport, no gene assigned. MetaNetX MNXR105127. added after Gapfilling (PR #185); rhea:27926; unknown transporter
- glutathione [cytoplasm] ⇌ glutathione [endoplasmic reticulum]. glutathione transport, no gene assigned. MetaNetX MNXR100449. added after Gapfilling (PR #185); seed:rxn08677; unknown transporter
- UDP-D-glucose [cytoplasm] ⇌ UDP-D-glucose [endoplasmic reticulum]. UDP-D-glucose transport, no gene assigned. MetaNetX MNXR105071. added after Gapfilling (PR #185); seed:rxn09353; unknown transporter